EMBL GEMs Klebsiella pneumoniae subsp pneumoniae HS11286: Transport, Inner Membrane (part 2 of 2)
Organism: Klebsiella pneumoniae subsp pneumoniae HS11286
300 reactions and 316 genes.
The model file names no subsystems; reactions are grouped by the subsystem or pathway that their identifiers have in BiGG, VMH, KEGG or MetaCyc, so a group may be only a fragment of its pathway.

158. L-isoleucine transport via ABC system (periplasm) (ILEabcpp)
   ATP [cytosol] + H2O [cytosol] + L-Isoleucine [periplasm] -> ADP [cytosol] + H+ [cytosol] + L-Isoleucine [cytosol] + Phosphate [cytosol]
   Genes: (YP_005227591.1 and YP_005227592.1 and YP_005227593.1 and YP_005227595.1 and YP_005227596.1) or (YP_005229269.1 and YP_005229270.1 and YP_005229271.1 and YP_005229272.1 and YP_005229277.1)

159. L-isoleucine reversible transport via proton symport (periplasm) (ILEt2rpp)
   H+ [periplasm] + L-Isoleucine [periplasm] <-> H+ [cytosol] + L-Isoleucine [cytosol]
   Genes: YP_005225380.1

160. Inosine transport in via proton symport (periplasm) (INSt2pp)
   H+ [periplasm] + Inosine [periplasm] <-> H+ [cytosol] + Inosine [cytosol]
   Genes: YP_005228767.1

161. Isethionate transport via ABC system (periplasm) (ISETACabcpp)
   ATP [cytosol] + H2O [cytosol] + Isethionic acid [periplasm] -> ADP [cytosol] + H+ [cytosol] + Isethionic acid [cytosol] + Phosphate [cytosol]
   Genes: (YP_005225349.1 and YP_005225350.1 and YP_005225351.1) or (YP_005225349.1 and YP_005225351.1 and YP_005227053.1) or (YP_005226149.1 and YP_005226150.1 and YP_005226152.1) or (YP_005226150.1 and YP_005227053.1 and YP_005227391.1) or (YP_005227053.1 and YP_005227054.1 and YP_005227391.1)

162. KDO(2)-lipid IV A transport via ABC system (periplasm) (K2L4Aabcpp)
   ATP [cytosol] + H2O [cytosol] + KDO(2)-lipid IV(A) [cytosol] -> ADP [cytosol] + H+ [cytosol] + Phosphate [cytosol] + KDO(2)-lipid IV(A) [periplasm]
   Genes: YP_005225453.1 or YP_005226121.1

163. L-alanyl-D-glutamate transport in via proton symport (periplasm) (LALADGLUtpp)
   L-alanine-D-glutamate [periplasm] + H+ [periplasm] -> L-alanine-D-glutamate [cytosol] + H+ [cytosol]
   Genes: YP_005225610.1 or YP_005225853.1 or YP_005227251.1 or YP_005229316.1

164. L-alanyl-L-glutamate transport in via proton symport (periplasm) (LALALGLUtpp)
   L-alanine-L-glutamate [periplasm] + H+ [periplasm] -> L-alanine-L-glutamate [cytosol] + H+ [cytosol]
   Genes: YP_005225610.1 or YP_005225853.1 or YP_005227251.1 or YP_005229316.1

165. L-leucine transport via ABC system (periplasm) (LEUabcpp)
   ATP [cytosol] + H2O [cytosol] + L-Leucine [periplasm] -> ADP [cytosol] + H+ [cytosol] + L-Leucine [cytosol] + Phosphate [cytosol]
   Genes: (YP_005227591.1 and YP_005227592.1 and YP_005227593.1 and YP_005227595.1 and YP_005227596.1) or (YP_005229269.1 and YP_005229270.1 and YP_005229271.1 and YP_005229272.1 and YP_005229273.1) or (YP_005229269.1 and YP_005229270.1 and YP_005229271.1 and YP_005229272.1 and YP_005229277.1)

166. L-leucine reversible transport via proton symport (periplasm) (LEUt2rpp)
   H+ [periplasm] + L-Leucine [periplasm] <-> H+ [cytosol] + L-Leucine [cytosol]
   Genes: YP_005225380.1

167. L-lactate reversible transport via proton symport (periplasm) (L_LACt2rpp)
   H+ [periplasm] + L-Lactate [periplasm] <-> H+ [cytosol] + L-Lactate [cytosol]
   Genes: YP_005229407.1

168. L-Lyxose transport via proton symport (periplasm) (LYXt2pp)
   H+ [periplasm] + L-Lyxose [periplasm] -> H+ [cytosol] + L-Lyxose [cytosol]
   Genes: YP_005224368.1

169. D-Malate transport via proton symport (2 H) (periplasm) (MALDt2_2pp)
   2 H+ [periplasm] + D-Malate [periplasm] -> 2 H+ [cytosol] + D-Malate [cytosol]
   Genes: YP_005229334.1

170. Malate transport via proton symport (2 H) (periplasm) (MALt2_2pp)
   2 H+ [periplasm] + L-Malate [periplasm] -> 2 H+ [cytosol] + L-Malate [cytosol]
   Genes: YP_005229334.1

171. Malate transport via proton symport (3 H) (periplasm) (MALt2_3pp)
   3 H+ [periplasm] + L-Malate [periplasm] -> 3 H+ [cytosol] + L-Malate [cytosol]
   Genes: YP_005224503.1 or YP_005224673.1

172. Maltose transport via ABC system (periplasm) (MALTabcpp), EC 3.6.3.19
   ATP [cytosol] + H2O [cytosol] + Maltose [periplasm] -> ADP [cytosol] + H+ [cytosol] + Maltose [cytosol] + Phosphate [cytosol]
   Genes: YP_005224556.1 and YP_005224557.1 and YP_005224558.1 and YP_005224559.1

173. Maltohexaose transport via ABC system (periplasm) (MALTHXabcpp)
   ATP [cytosol] + H2O [cytosol] + Maltohexaose [periplasm] -> ADP [cytosol] + H+ [cytosol] + Maltohexaose [cytosol] + Phosphate [cytosol]
   Genes: YP_005224556.1 and YP_005224557.1 and YP_005224558.1 and YP_005224559.1

174. Maltopentaose transport via ABC system (periplasm) (MALTPTabcpp)
   ATP [cytosol] + H2O [cytosol] + Maltopentaose [periplasm] -> ADP [cytosol] + H+ [cytosol] + Maltopentaose [cytosol] + Phosphate [cytosol]
   Genes: YP_005224556.1 and YP_005224557.1 and YP_005224558.1 and YP_005224559.1

175. Maltose transport via PEP:Pyr PTS (periplasm) (MALTptspp)
   Phosphoenolpyruvate [cytosol] + Maltose [periplasm] -> Maltose 6'-phosphate [cytosol] + Pyruvate [cytosol]
   Genes: (YP_005228130.1 and YP_005228132.1) or (YP_005226716.1 and YP_005228130.1 and YP_005228131.1 and YP_005228132.1)

176. Maltotriose transport via ABC system (periplasm) (MALTTRabcpp), EC 3.6.3
   ATP [cytosol] + H2O [cytosol] + Maltotriose [periplasm] -> ADP [cytosol] + H+ [cytosol] + Maltotriose [cytosol] + Phosphate [cytosol]
   Genes: YP_005224556.1 and YP_005224557.1 and YP_005224558.1 and YP_005224559.1

177. Maltotetraose transport via ABC system (periplasm) (MALTTTRabcpp), EC 3.6.3
   ATP [cytosol] + H2O [cytosol] + Maltotetraose [periplasm] -> ADP [cytosol] + H+ [cytosol] + Maltotetraose [cytosol] + Phosphate [cytosol]
   Genes: YP_005224556.1 and YP_005224557.1 and YP_005224558.1 and YP_005224559.1

178. Mannose-6-phosphate transport via phosphate antiport (periplasm) (MAN6Pt6_2pp)
   2 Phosphate [cytosol] + D-Mannose 6-phosphate [periplasm] -> D-Mannose 6-phosphate [cytosol] + 2 Phosphate [periplasm]
   Genes: YP_005229540.1

179. 2-O-alpha-mannosyl-D-glycerate transport via PEP:Pyr PTS (periplasm) (MANGLYCptspp)
   Phosphoenolpyruvate [cytosol] + 2(alpha-D-Mannosyl)-D-glycerate [periplasm] -> 2(alpha-D-Mannosyl-6-phosphate)-D-glycerate [cytosol] + Pyruvate [cytosol]
   Genes: YP_005226990.1 and YP_005228130.1 and YP_005228131.1

180. D-mannose transport via PEP:Pyr PTS (periplasm) (MANptspp)
   Phosphoenolpyruvate [cytosol] + D-Mannose [periplasm] -> D-Mannose 6-phosphate [cytosol] + Pyruvate [cytosol]
   Genes: (YP_005224537.1 and YP_005224538.1 and YP_005224539.1 and YP_005228130.1) or (YP_005227647.1 and YP_005227648.1 and YP_005227649.1 and YP_005228130.1 and YP_005228131.1)

181. Methanol reversible transport via diffusion (periplasm) (MEOHtrpp)
   Methanol [periplasm] <-> Methanol [cytosol]
   Genes: none (spontaneous)

182. L-methionine transport via ABC system (periplasm) (METabcpp)
   ATP [cytosol] + H2O [cytosol] + L-Methionine [periplasm] -> ADP [cytosol] + H+ [cytosol] + L-Methionine [cytosol] + Phosphate [cytosol]
   Genes: (YP_005225245.1 and YP_005226637.1) or (YP_005225244.1 and YP_005225245.1 and YP_005225246.1)

183. L-methionine S-oxide transport via ABC system (periplasm) (METSOX1abcpp)
   ATP [cytosol] + H2O [cytosol] + L-Methionine Sulfoxide [periplasm] -> ADP [cytosol] + H+ [cytosol] + L-Methionine Sulfoxide [cytosol] + Phosphate [cytosol]

184. L-methionine R-oxide transport via ABC system (periplasm) (METSOX2abcpp)
   ATP [cytosol] + H2O [cytosol] + L-methionine-R-sulfoxide [periplasm] -> ADP [cytosol] + H+ [cytosol] + L-methionine-R-sulfoxide [cytosol] + Phosphate [cytosol]

185. S-methylmethionine permease (periplasm) (MMETt2pp)
   H+ [periplasm] + S-Methyl-L-methionine [periplasm] -> H+ [cytosol] + S-Methyl-L-methionine [cytosol]
   Genes: YP_005225347.1

186. Mannitol transport via PEP:Pyr PTS (periplasm) (MNLptspp)
   Phosphoenolpyruvate [cytosol] + D-Mannitol [periplasm] -> D-Mannitol 1-phosphate [cytosol] + Pyruvate [cytosol]
   Genes: (YP_005224787.1 and YP_005228130.1) or (YP_005228130.1 and YP_005228131.1 and YP_005229402.1)

187. Manganese (Mn+2) transport in via proton symport (periplasm) (MNt2pp)
   H+ [periplasm] + Mn2+ [periplasm] -> H+ [cytosol] + Mn2+ [cytosol]
   Genes: YP_005228115.1

188. Methanesulfonate transport via ABC system (periplasm) (MSO3abcpp)
   ATP [cytosol] + H2O [cytosol] + Methanesulfonate [periplasm] -> ADP [cytosol] + H+ [cytosol] + Methanesulfonate [cytosol] + Phosphate [cytosol]
   Genes: (YP_005226149.1 and YP_005226150.1 and YP_005226152.1) or (YP_005226150.1 and YP_005227053.1 and YP_005227391.1) or (YP_005227053.1 and YP_005227054.1 and YP_005227391.1)

189. Nicotinic acid uptake (periplasm) (NACtpp)
   Nicotinate [periplasm] -> Nicotinate [cytosol]

190. NMN permease (periplasm) (NMNPtpp)
   NMN [periplasm] -> NMN [cytosol]
   Genes: YP_005225887.1

191. Nitrate transport via ABC system (periplasm) (NO3abcpp), EC 3.6.3.26
   ATP [cytosol] + H2O [cytosol] + Nitrate [periplasm] -> ADP [cytosol] + H+ [cytosol] + Nitrate [cytosol] + Phosphate [cytosol]
   Genes: YP_005227518.1 and YP_005227521.1

192. Oxaloacetate transport via proton symport 2 H  periplasm (OAAt2_2pp)
   2 H+ [periplasm] + Oxaloacetate [periplasm] -> 2 H+ [cytosol] + Oxaloacetate [cytosol]
   Genes: YP_005229334.1

193. Orotate transport via proton symport (2 H) (periplasm) (OROTt2_2pp)
   2 H+ [periplasm] + Orotate [periplasm] -> 2 H+ [cytosol] + Orotate [cytosol]
   Genes: YP_005229334.1

194. Phosphatidate transport via ABC system (n-C12:0, periplasm) (PA120abcpp)
   ATP [cytosol] + H2O [cytosol] + 1,2-didodecanoyl-sn-glycerol 3-phosphate [cytosol] -> ADP [cytosol] + H+ [cytosol] + Phosphate [cytosol] + 1,2-didodecanoyl-sn-glycerol 3-phosphate [periplasm]
   Genes: YP_005225453.1 or YP_005226121.1

195. Phosphatidate transport via ABC system (n-C14:0, periplasm) (PA140abcpp)
   ATP [cytosol] + H2O [cytosol] + 1,2-ditetradecanoyl-sn-glycerol 3-phosphate [cytosol] -> ADP [cytosol] + H+ [cytosol] + Phosphate [cytosol] + 1,2-ditetradecanoyl-sn-glycerol 3-phosphate [periplasm]
   Genes: YP_005225453.1 or YP_005226121.1

196. Phosphatidate transport via ABC system (n-C14:1, periplasm) (PA141abcpp)
   ATP [cytosol] + H2O [cytosol] + 1,2-ditetradec-7-enoyl-sn-glycerol 3-phosphate [cytosol] -> ADP [cytosol] + H+ [cytosol] + Phosphate [cytosol] + 1,2-ditetradec-7-enoyl-sn-glycerol 3-phosphate [periplasm]
   Genes: YP_005225453.1 or YP_005226121.1

197. Phosphatidate transport via ABC system (n-C16:0, periplasm) (PA160abcpp)
   ATP [cytosol] + H2O [cytosol] + 1,2-dihexadecanoyl-sn-glycerol 3-phosphate [cytosol] -> ADP [cytosol] + H+ [cytosol] + Phosphate [cytosol] + 1,2-dihexadecanoyl-sn-glycerol 3-phosphate [periplasm]
   Genes: YP_005225453.1 or YP_005226121.1

198. Phosphatidate transport via ABC system (n-C16:1, periplasm) (PA161abcpp)
   ATP [cytosol] + H2O [cytosol] + 1,2-dihexadec-9-enoyl-sn-glycerol 3-phosphate [cytosol] -> ADP [cytosol] + H+ [cytosol] + Phosphate [cytosol] + 1,2-dihexadec-9-enoyl-sn-glycerol 3-phosphate [periplasm]
   Genes: YP_005225453.1 or YP_005226121.1

199. Phosphatidate transport via ABC system (n-C18:0, periplasm) (PA180abcpp)
   ATP [cytosol] + H2O [cytosol] + 1,2-dioctadecanoyl-sn-glycerol 3-phosphate [cytosol] -> ADP [cytosol] + H+ [cytosol] + Phosphate [cytosol] + 1,2-dioctadecanoyl-sn-glycerol 3-phosphate [periplasm]
   Genes: YP_005225453.1 or YP_005226121.1

200. Phosphatidate transport via ABC system (n-C18:1, periplasm) (PA181abcpp)
   ATP [cytosol] + H2O [cytosol] + 1,2-dioctadec-11-enoyl-sn-glycerol 3-phosphate [cytosol] -> ADP [cytosol] + H+ [cytosol] + Phosphate [cytosol] + 1,2-dioctadec-11-enoyl-sn-glycerol 3-phosphate [periplasm]
   Genes: YP_005225453.1 or YP_005226121.1

201. Phenylacetic acid transport via sodium symport MSF (PACt3)
   Sodium [periplasm] + Phenylacetic acid [periplasm] <-> Sodium [cytosol] + Phenylacetic acid [cytosol]

202. Phosphatidylethanolamine transport via ABC system (n-C12:0, periplasm) (PE120abcpp)
   ATP [cytosol] + H2O [cytosol] + Phosphatidylethanolamine (didodecanoyl, n-C12:0) [cytosol] -> ADP [cytosol] + H+ [cytosol] + Phosphate [cytosol] + Phosphatidylethanolamine (didodecanoyl, n-C12:0) [periplasm]
   Genes: YP_005225453.1 or YP_005226121.1

203. Phosphatidylethanolamine transport via ABC system (n-C14:0, periplasm) (PE140abcpp)
   ATP [cytosol] + H2O [cytosol] + Phosphatidylethanolamine (ditetradecanoyl, n-C14:0) [cytosol] -> ADP [cytosol] + H+ [cytosol] + Phosphate [cytosol] + Phosphatidylethanolamine (ditetradecanoyl, n-C14:0) [periplasm]
   Genes: YP_005225453.1 or YP_005226121.1

204. Phosphatidylethanolamine transport via ABC system (n-C14:1, periplasm) (PE141abcpp)
   ATP [cytosol] + H2O [cytosol] + Phosphatidylethanolamine (ditetradec-7-enoyl, n-C14:1) [cytosol] -> ADP [cytosol] + H+ [cytosol] + Phosphate [cytosol] + Phosphatidylethanolamine (ditetradec-7-enoyl, n-C14:1) [periplasm]
   Genes: YP_005225453.1 or YP_005226121.1

205. Phosphatidylethanolamine transport via ABC system (n-C16:0, periplasm) (PE160abcpp)
   ATP [cytosol] + H2O [cytosol] + Phosphatidylethanolamine (dihexadecanoyl, n-C16:0) [cytosol] -> ADP [cytosol] + H+ [cytosol] + Phosphate [cytosol] + Phosphatidylethanolamine (dihexadecanoyl, n-C16:0) [periplasm]
   Genes: YP_005225453.1 or YP_005226121.1

206. Phosphatidylethanolamine transport via ABC system (n-C16:1, periplasm) (PE161abcpp)
   ATP [cytosol] + H2O [cytosol] + Phosphatidylethanolamine (dihexadec-9enoyl, n-C16:1) [cytosol] -> ADP [cytosol] + H+ [cytosol] + Phosphate [cytosol] + Phosphatidylethanolamine (dihexadec-9enoyl, n-C16:1) [periplasm]
   Genes: YP_005225453.1 or YP_005226121.1

207. Phosphatidylethanolamine transport via ABC system (n-C18:0, periplasm) (PE180abcpp)
   ATP [cytosol] + H2O [cytosol] + Phosphatidylethanolamine (dioctadecanoyl, n-C18:0) [cytosol] -> ADP [cytosol] + H+ [cytosol] + Phosphate [cytosol] + Phosphatidylethanolamine (dioctadecanoyl, n-C18:0) [periplasm]
   Genes: YP_005225453.1 or YP_005226121.1

208. Phosphatidylethanolamine transport via ABC system (n-C18:1, periplasm) (PE181abcpp)
   ATP [cytosol] + H2O [cytosol] + Phosphatidylethanolamine (dioctadec-11-enoyl, n-C18:1) [cytosol] -> ADP [cytosol] + H+ [cytosol] + Phosphate [cytosol] + Phosphatidylethanolamine (dioctadec-11-enoyl, n-C18:1) [periplasm]
   Genes: YP_005225453.1 or YP_005226121.1

209. Phosphatidylglycerol transport via ABC system (n-C12:0, periplasm) (PG120abcpp)
   ATP [cytosol] + H2O [cytosol] + Phosphatidylglycerol (didodecanoyl, n-C12:0) [cytosol] -> ADP [cytosol] + H+ [cytosol] + Phosphate [cytosol] + Phosphatidylglycerol (didodecanoyl, n-C12:0) [periplasm]
   Genes: YP_005225453.1 or YP_005226121.1

210. Phosphatidylglycerol transport via ABC system (n-C14:0, periplasm) (PG140abcpp)
   ATP [cytosol] + H2O [cytosol] + Phosphatidylglycerol (ditetradecanoyl, n-C14:0) [cytosol] -> ADP [cytosol] + H+ [cytosol] + Phosphate [cytosol] + Phosphatidylglycerol (ditetradecanoyl, n-C14:0) [periplasm]
   Genes: YP_005225453.1 or YP_005226121.1

211. Phosphatidylglycerol transport via ABC system (n-C14:1, periplasm) (PG141abcpp)
   ATP [cytosol] + H2O [cytosol] + Phosphatidylglycerol (ditetradec-7-enoyl, n-C14:1) [cytosol] -> ADP [cytosol] + H+ [cytosol] + Phosphate [cytosol] + Phosphatidylglycerol (ditetradec-7-enoyl, n-C14:1) [periplasm]
   Genes: YP_005225453.1 or YP_005226121.1

212. Phosphatidylglycerol transport via ABC system (n-C16:0, periplasm) (PG160abcpp)
   ATP [cytosol] + H2O [cytosol] + Phosphatidylglycerol (dihexadecanoyl, n-C16:0) [cytosol] -> ADP [cytosol] + H+ [cytosol] + Phosphate [cytosol] + Phosphatidylglycerol (dihexadecanoyl, n-C16:0) [periplasm]
   Genes: YP_005225453.1 or YP_005226121.1

213. Phosphatidylglycerol transport via ABC system (n-C16:1, periplasm) (PG161abcpp)
   ATP [cytosol] + H2O [cytosol] + Phosphatidylglycerol (dihexadec-9-enoyl, n-C16:1) [cytosol] -> ADP [cytosol] + H+ [cytosol] + Phosphate [cytosol] + Phosphatidylglycerol (dihexadec-9-enoyl, n-C16:1) [periplasm]
   Genes: YP_005225453.1 or YP_005226121.1

214. Phosphatidylglycerol transport via ABC system (n-C18:0, periplasm) (PG180abcpp)
   ATP [cytosol] + H2O [cytosol] + Phosphatidylglycerol (dioctadecanoyl, n-C18:0) [cytosol] -> ADP [cytosol] + H+ [cytosol] + Phosphate [cytosol] + Phosphatidylglycerol (dioctadecanoyl, n-C18:0) [periplasm]
   Genes: YP_005225453.1 or YP_005226121.1

215. Phosphatidylglycerol transport via ABC system (n-C18:1, periplasm) (PG181abcpp)
   ATP [cytosol] + H2O [cytosol] + Phosphatidylglycerol (dioctadec-11-enoyl, n-C18:1) [cytosol] -> ADP [cytosol] + H+ [cytosol] + Phosphate [cytosol] + Phosphatidylglycerol (dioctadec-11-enoyl, n-C18:1) [periplasm]
   Genes: YP_005225453.1 or YP_005226121.1

216. Phosphatidylglycerophosphate transport via ABC system (n-C12:0, periplasm) (PGP120abcpp)
   ATP [cytosol] + H2O [cytosol] + Phosphatidylglycerophosphate (didodecanoyl, n-C12:0) [cytosol] -> ADP [cytosol] + H+ [cytosol] + Phosphate [cytosol] + Phosphatidylglycerophosphate (didodecanoyl, n-C12:0) [periplasm]
   Genes: YP_005225453.1 or YP_005226121.1

217. Phosphatidylglycerophosphate transport via ABC system (n-C14:0, periplasm) (PGP140abcpp)
   ATP [cytosol] + H2O [cytosol] + Phosphatidylglycerophosphate (ditetradecanoyl, n-C14:0) [cytosol] -> ADP [cytosol] + H+ [cytosol] + Phosphate [cytosol] + Phosphatidylglycerophosphate (ditetradecanoyl, n-C14:0) [periplasm]
   Genes: YP_005225453.1 or YP_005226121.1

218. Phosphatidylglycerophosphate transport via ABC system (n-C14:1, periplasm) (PGP141abcpp)
   ATP [cytosol] + H2O [cytosol] + Phosphatidylglycerophosphate (ditetradec-7-enoyl, n-C14:1) [cytosol] -> ADP [cytosol] + H+ [cytosol] + Phosphate [cytosol] + Phosphatidylglycerophosphate (ditetradec-7-enoyl, n-C14:1) [periplasm]
   Genes: YP_005225453.1 or YP_005226121.1

219. Phosphatidylglycerophosphate transport via ABC system (n-C16:0, periplasm) (PGP160abcpp)
   ATP [cytosol] + H2O [cytosol] + Phosphatidylglycerophosphate (dihexadecanoyl, n-C16:0) [cytosol] -> ADP [cytosol] + H+ [cytosol] + Phosphate [cytosol] + Phosphatidylglycerophosphate (dihexadecanoyl, n-C16:0) [periplasm]
   Genes: YP_005225453.1 or YP_005226121.1

220. Phosphatidylglycerophosphate transport via ABC system (n-C16:1, periplasm) (PGP161abcpp)
   ATP [cytosol] + H2O [cytosol] + Phosphatidylglycerophosphate (dihexadec-9-enoyl, n-C16:1) [cytosol] -> ADP [cytosol] + H+ [cytosol] + Phosphate [cytosol] + Phosphatidylglycerophosphate (dihexadec-9-enoyl, n-C16:1) [periplasm]
   Genes: YP_005225453.1 or YP_005226121.1

221. Phosphatidylglycerophosphate transport via ABC system (n-C18:0, periplasm) (PGP180abcpp)
   ATP [cytosol] + H2O [cytosol] + Phosphatidylglycerophosphate (dioctadecanoyl, n-C18:0) [cytosol] -> ADP [cytosol] + H+ [cytosol] + Phosphate [cytosol] + Phosphatidylglycerophosphate (dioctadecanoyl, n-C18:0) [periplasm]
   Genes: YP_005225453.1 or YP_005226121.1

222. Phosphatidylglycerophosphate transport via ABC system (n-C18:1, periplasm) (PGP181abcpp)
   ATP [cytosol] + H2O [cytosol] + Phosphatidylglycerophosphate (dioctadec-11-enoyl, n-C18:1) [cytosol] -> ADP [cytosol] + H+ [cytosol] + Phosphate [cytosol] + Phosphatidylglycerophosphate (dioctadec-11-enoyl, n-C18:1) [periplasm]
   Genes: YP_005225453.1 or YP_005226121.1

223. L-phenylalanine reversible transport via proton symport (periplasm) (PHEt2rpp)
   H+ [periplasm] + L-Phenylalanine [periplasm] <-> H+ [cytosol] + L-Phenylalanine [cytosol]
   Genes: YP_005225135.1 or YP_005225657.1 or YP_005226642.1 or YP_005226879.1 or YP_005227138.1

224. Pantothenate sodium symporter (periplasm) (PNTOt4pp)
   Sodium [periplasm] + (R)-Pantothenate [periplasm] -> Sodium [cytosol] + (R)-Pantothenate [cytosol]
   Genes: YP_005229099.1

225. Propanal transport via channel (periplasm) (PPALtpp)
   Propanal [cytosol] <-> Propanal [periplasm]

226. Na+/Propionate symporter (periplasm) (PPAt4pp)
   Sodium [periplasm] + Propionate (n-C3:0) [periplasm] -> Sodium [cytosol] + Propionate (n-C3:0) [cytosol]
   Genes: YP_005226219.1

227. 3-phenylpropionate transport via proton symport, reversible (periplasm) (PPPNt2rpp)
   H+ [periplasm] + Phenylpropanoate [periplasm] <-> H+ [cytosol] + Phenylpropanoate [cytosol]
   Genes: YP_005228241.1

228. L-proline transport via ABC system (periplasm) (PROabcpp)
   ATP [cytosol] + H2O [cytosol] + L-Proline [periplasm] -> ADP [cytosol] + H+ [cytosol] + Phosphate [cytosol] + L-Proline [cytosol]
   Genes: YP_005228381.1 and YP_005228382.1 and YP_005228383.1

229. L-proline reversible transport via proton symport (periplasm) (PROt2rpp)
   H+ [periplasm] + L-Proline [periplasm] <-> H+ [cytosol] + L-Proline [cytosol]
   Genes: YP_005224646.1 or YP_005225020.1 or YP_005225924.1 or YP_005227585.1

230. L-Prolinylglycine (Pro-Gly) transport via ABC system (periplasm) (PROGLYabcpp)
   ATP [cytosol] + H2O [cytosol] + L-Prolinylglycine [periplasm] -> ADP [cytosol] + H+ [cytosol] + Phosphate [cytosol] + L-Prolinylglycine [cytosol]
   Genes: YP_005229354.1 and YP_005229355.1 and YP_005229356.1 and YP_005229357.1 and YP_005229358.1

231. Na+/Proline-L symporter (periplasm) (PROt4pp)
   Sodium [periplasm] + L-Proline [periplasm] -> Sodium [cytosol] + L-Proline [cytosol]
   Genes: YP_005226219.1 or YP_005226856.1

232. Putrescine transport via ABC system (periplasm) (PTRCabcpp), EC 3.6.3.31
   ATP [cytosol] + H2O [cytosol] + Putrescine [periplasm] -> ADP [cytosol] + H+ [cytosol] + Phosphate [cytosol] + Putrescine [cytosol]
   Genes: YP_005229531.1 or (YP_005224596.1 and YP_005226306.1 and YP_005226307.1 and YP_005226308.1) or (YP_005226062.1 and YP_005226063.1 and YP_005226064.1 and YP_005226065.1) or (YP_005226062.1 and YP_005226064.1 and YP_005226065.1 and YP_005229531.1) or (YP_005226306.1 and YP_005226307.1 and YP_005226308.1 and YP_005226309.1) or (YP_005227200.1 and YP_005227201.1 and YP_005227202.1 and YP_005227203.1)

233. Putrescine/ornithine antiporter (periplasm) (PTRCORNt7pp)
   Ornithine [cytosol] + Putrescine [periplasm] <-> Putrescine [cytosol] + Ornithine [periplasm]
   Genes: YP_005224677.1

234. Arginine/ornithine antiporter (periplasm) (ARGORNt7pp)
   Ornithine [cytosol] + L-Arginine [periplasm] <-> L-Arginine [cytosol] + Ornithine [periplasm]
   Genes: YP_005226728.1

235. Arginine/agmatine antiport (periplasm) (ARGAGMt7pp)
   Agmatine [cytosol] + L-Arginine [periplasm] <-> L-Arginine [cytosol] + Agmatine [periplasm]
   Genes: YP_005224677.1

236. L-arginine transport out via proton antiport (cytoplasm to periplasm) (ARGt3pp)
   L-Arginine [cytosol] + H+ [periplasm] -> H+ [cytosol] + L-Arginine [periplasm]
   Genes: YP_005228717.1

237. L-arginine transport via ABC system (periplasm) (ARGabcpp), EC 3.6.3.21
   ATP [cytosol] + H2O [cytosol] + L-Arginine [periplasm] -> ADP [cytosol] + L-Arginine [cytosol] + H+ [cytosol] + Phosphate [cytosol]
   Genes: (YP_005227378.1 and YP_005227379.1) or (YP_005225704.1 and YP_005228064.1 and YP_005228065.1 and YP_005228068.1) or (YP_005228064.1 and YP_005228065.1 and YP_005228066.1 and YP_005228068.1) or (YP_005224707.1 and YP_005226071.1 and YP_005226072.1 and YP_005226073.1 and YP_005226074.1) or (YP_005226070.1 and YP_005226071.1 and YP_005226072.1 and YP_005226073.1 and YP_005226074.1)

238. Ornithine transport via ABC system (periplasm) (ORNabcpp), EC 3.6.3.21
   ATP [cytosol] + H2O [cytosol] + Ornithine [periplasm] -> ADP [cytosol] + H+ [cytosol] + Ornithine [cytosol] + Phosphate [cytosol]
   Genes: (YP_005225704.1 and YP_005228064.1 and YP_005228065.1 and YP_005228068.1) or (YP_005228064.1 and YP_005228065.1 and YP_005228066.1 and YP_005228068.1)

239. Putrescine transport in via proton symport (PTRCt2pp)
   H+ [periplasm] + Putrescine [periplasm] -> H+ [cytosol] + Putrescine [cytosol]
   Genes: YP_005224677.1 or YP_005226197.1 or YP_005227833.1

240. D-ribose transport via ABC system (periplasm) (RIBabcpp), EC 3.6.3.17
   ATP [cytosol] + H2O [cytosol] + D-Ribose [periplasm] -> ADP [cytosol] + H+ [cytosol] + Phosphate [cytosol] + D-Ribose [cytosol]
   Genes: YP_005225757.1 or (YP_005224307.1 and YP_005224308.1 and YP_005224309.1 and YP_005224310.1) or (YP_005224764.1 and YP_005224766.1 and YP_005224767.1 and YP_005224768.1)

241. L-rhamnose transport via proton symport (periplasm) (RMNtpp)
   H+ [periplasm] + L-Rhamnose [periplasm] -> H+ [cytosol] + L-Rhamnose [cytosol]
   Genes: YP_005224368.1

242. Salmochelin S4 transport via ABC system periplasm (SALCHS4abcpp)
   ATP [cytosol] + H2O [cytosol] + Salmochelin-S4 [cytosol] -> ADP [cytosol] + H+ [cytosol] + Phosphate [cytosol] + Salmochelin-S4 [periplasm]

243. Salicin transport via PEPPyr  periplasm (SALCptspp)
   Phosphoenolpyruvate [cytosol] + Salicin [periplasm] -> Pyruvate [cytosol] + Salicin 6-phosphate [cytosol]
   Genes: (YP_005224504.1 and YP_005228447.1 and YP_005229524.1) or (YP_005225097.1 and YP_005228447.1 and YP_005229524.1) or (YP_005227080.1 and YP_005227081.1 and YP_005228447.1) or (YP_005227080.1 and YP_005228447.1 and YP_005229524.1)

244. D-sorbitol transport via PEP:Pyr PTS (periplasm) (SBTptspp)
   Phosphoenolpyruvate [cytosol] + D-Sorbitol [periplasm] -> Pyruvate [cytosol] + D-Sorbitol 6-phosphate [cytosol]
   Genes: YP_005228130.1 and YP_005228131.1 and YP_005228408.1 and YP_005228409.1 and YP_005228410.1

245. L-serine reversible transport via proton symport (periplasm) (SERt2rpp)
   H+ [periplasm] + L-Serine [periplasm] <-> H+ [cytosol] + L-Serine [cytosol]
   Genes: YP_005226143.1 or YP_005227601.1 or YP_005228516.1

246. L-serine via sodium symport (periplasm) (SERt4pp)
   Sodium [periplasm] + L-Serine [periplasm] -> Sodium [cytosol] + L-Serine [cytosol]
   Genes: YP_005228950.1

247. Shikimate transport in via proton symport (periplasm) (SKMt2pp)
   H+ [periplasm] + Shikimate [periplasm] -> H+ [cytosol] + Shikimate [cytosol]
   Genes: YP_005226701.1 or YP_005227817.1

248. Sucrose transport via PEP:Pyr  (periplasm) (SUCptspp)
   Phosphoenolpyruvate [cytosol] + Sucrose [periplasm] -> Pyruvate [cytosol] + Sucrose 6-phosphate [cytosol]
   Genes: YP_005225625.1

249. Sulfoacetate transport via ABC system (periplasm) (SULFACabcpp)
   ATP [cytosol] + H2O [cytosol] + Sulfoacetate [periplasm] -> ADP [cytosol] + H+ [cytosol] + Phosphate [cytosol] + Sulfoacetate [cytosol]
   Genes: (YP_005226149.1 and YP_005226150.1 and YP_005226152.1) or (YP_005226150.1 and YP_005227053.1 and YP_005227391.1) or (YP_005227053.1 and YP_005227054.1 and YP_005227391.1)

250. D-tartrate transport via proton symport (3 H) (periplasm) (TARTt2_3pp)
   3 H+ [periplasm] + D-tartrate [periplasm] -> 3 H+ [cytosol] + D-tartrate [cytosol]
   Genes: YP_005224503.1

251. Taurine transport via ABC system (periplasm) (TAURabcpp), EC 3.6.3.36
   ATP [cytosol] + H2O [cytosol] + Taurine [periplasm] -> ADP [cytosol] + H+ [cytosol] + Phosphate [cytosol] + Taurine [cytosol]
   Genes: (YP_005225349.1 and YP_005225350.1 and YP_005225351.1) or (YP_005225349.1 and YP_005225351.1 and YP_005227053.1)

252. Thiamine transport via ABC system (periplasm) (THMabcpp)
   ATP [cytosol] + H2O [cytosol] + Thiamin [periplasm] -> ADP [cytosol] + H+ [cytosol] + Phosphate [cytosol] + Thiamin [cytosol]
   Genes: YP_005225079.1 and YP_005225080.1 and YP_005225081.1

253. Thymidine transport in via proton symport (periplasm) (THMDt2pp)
   H+ [periplasm] + Thymidine [periplasm] <-> H+ [cytosol] + Thymidine [cytosol]
   Genes: YP_005226222.1 or YP_005228116.1 or YP_005228767.1

254. Thymine transport out via proton antiport (periplasm) (THYMt3pp)
   Thymine [cytosol] + H+ [periplasm] -> H+ [cytosol] + Thymine [periplasm]

255. Trehalose transport via PEP:Pyr PTS (periplasm) (TREptspp), EC 2.7.1.69
   Phosphoenolpyruvate [cytosol] + Trehalose [periplasm] -> Pyruvate [cytosol] + Alpha,alpha'-Trehalose 6-phosphate [cytosol]
   Genes: YP_005229559.1 or (YP_005224799.1 and YP_005228130.1 and YP_005228131.1 and YP_005228132.1)

256. L-tryptophan reversible transport via proton symport (periplasm) (TRPt2rpp)
   H+ [periplasm] + L-Tryptophan [periplasm] <-> H+ [cytosol] + L-Tryptophan [cytosol]
   Genes: YP_005225135.1 or YP_005227138.1 or YP_005229006.1

257. L-tyrosine reversible transport via proton symport (periplasm) (TYRt2rpp)
   H+ [periplasm] + L-Tyrosine [periplasm] <-> H+ [cytosol] + L-Tyrosine [cytosol]
   Genes: YP_005225135.1 or YP_005225657.1 or YP_005226642.1 or YP_005226879.1 or YP_005227138.1 or YP_005227728.1

258. UHBZ1t LPAREN pp RPAREN (UHBZ1t_pp)
   H+ [periplasm] + 4-Hydroxybenzoate [periplasm] <-> 4-Hydroxybenzoate [cytosol] + H+ [cytosol]
   Genes: YP_005229376.1

259. Uracil transport in via proton symport (periplasm) (URAt2pp)
   H+ [periplasm] + Uracil [periplasm] -> H+ [cytosol] + Uracil [cytosol]
   Genes: YP_005226207.1 or YP_005228193.1

260. Urea transport via facilitate diffusion (periplasm) (UREAtpp)
   Urea [periplasm] <-> Urea [cytosol]
   Genes: YP_005228915.1 or YP_005229476.1

261. Uridine transport in via proton symport (periplasm) (URIt2pp)
   H+ [periplasm] + Uridine [periplasm] <-> H+ [cytosol] + Uridine [cytosol]
   Genes: YP_005226222.1 or YP_005228116.1 or YP_005228767.1

262. L-valine transport via ABC system (periplasm) (VALabcpp)
   ATP [cytosol] + H2O [cytosol] + L-Valine [periplasm] -> ADP [cytosol] + H+ [cytosol] + Phosphate [cytosol] + L-Valine [cytosol]
   Genes: (YP_005227591.1 and YP_005227592.1 and YP_005227593.1 and YP_005227595.1 and YP_005227596.1) or (YP_005229269.1 and YP_005229270.1 and YP_005229271.1 and YP_005229272.1 and YP_005229277.1)

263. L-valine reversible transport via proton symport (periplasm) (VALt2rpp)
   H+ [periplasm] + L-Valine [periplasm] <-> H+ [cytosol] + L-Valine [cytosol]
   Genes: YP_005225380.1 or (YP_005228384.1 and YP_005228385.1)

264. Vanillinproton symport transport (VNLNpp)
   H+ [periplasm] + Vanillin [periplasm] <-> H+ [cytosol] + Vanillin [cytosol]

265. Xanthine transport in via proton symport (periplasm) (XANt2pp)
   H+ [periplasm] + Xanthine [periplasm] -> H+ [cytosol] + Xanthine [cytosol]
   Genes: YP_005229480.1

266. D-xylose transport via ABC system (periplasm) (XYLabcpp)
   ATP [cytosol] + H2O [cytosol] + D-Xylose [periplasm] -> ADP [cytosol] + H+ [cytosol] + Phosphate [cytosol] + D-Xylose [cytosol]
   Genes: YP_005229389.1 and YP_005229390.1 and YP_005229391.1

267. D-xylose transport in via proton symport (periplasm) (XYLt2pp)
   H+ [periplasm] + D-Xylose [periplasm] -> H+ [cytosol] + D-Xylose [cytosol]
   Genes: YP_005227162.1 or YP_005228243.1

268. L-xylulose transport in via proton symport (periplasm) (XYLUt2pp)
   H+ [periplasm] + L-Xylulose [periplasm] -> H+ [cytosol] + L-Xylulose [cytosol]

269. L-arabinose transport via ABC system (periplasm) (ARBabcpp), EC 3.6.3.17
   ATP [cytosol] + H2O [cytosol] + L-Arabinose [periplasm] -> ADP [cytosol] + L-Arabinose [cytosol] + H+ [cytosol] + Phosphate [cytosol]
   Genes: (YP_005225619.1 and YP_005227715.1 and YP_005227717.1) or (YP_005227715.1 and YP_005227716.1 and YP_005227717.1)

270. L-arabinose transport via proton symport (periplasm) (ARBt2rpp)
   L-Arabinose [periplasm] + H+ [periplasm] <-> L-Arabinose [cytosol] + H+ [cytosol]
   Genes: YP_005228630.1

271. L-arabinose transport via proton antiport (periplasm) (ARBt3ipp)
   L-Arabinose [cytosol] + H+ [periplasm] -> H+ [cytosol] + L-Arabinose [periplasm]
   Genes: YP_005225250.1 or YP_005226851.1

272. Lysine/Cadaverine antiporter (periplasm) (CADVtpp)
   1,5-Diaminopentane [cytosol] + H+ [periplasm] + L-Lysine [periplasm] -> H+ [cytosol] + L-Lysine [cytosol] + 1,5-Diaminopentane [periplasm]
   Genes: YP_005225608.1

273. L-lysine transport out via proton antiport (cytoplasm to periplasm) (LYSt3pp)
   L-Lysine [cytosol] + H+ [periplasm] -> H+ [cytosol] + L-Lysine [periplasm]
   Genes: YP_005226987.1 or YP_005228717.1

274. L-lysine transport via ABC system (periplasm) (LYSabcpp), EC 3.6.3.21
   ATP [cytosol] + H2O [cytosol] + L-Lysine [periplasm] -> ADP [cytosol] + H+ [cytosol] + L-Lysine [cytosol] + Phosphate [cytosol]
   Genes: (YP_005227378.1 and YP_005227379.1) or (YP_005225704.1 and YP_005228064.1 and YP_005228065.1 and YP_005228068.1) or (YP_005228064.1 and YP_005228065.1 and YP_005228066.1 and YP_005228068.1)

275. L-lysine transport in via proton symport (periplasm) (LYSt2pp)
   H+ [periplasm] + L-Lysine [periplasm] -> H+ [cytosol] + L-Lysine [cytosol]
   Genes: YP_005227958.1

276. Citrate transport out via proton antiport (periplasm) (CITt3pp)
   Citrate [cytosol] + H+ [periplasm] -> H+ [cytosol] + Citrate [periplasm]

277. CITt kt (CITt_kt)
   Citrate [periplasm] + H+ [periplasm] -> Citrate [cytosol] + H+ [cytosol]
   Genes: YP_005227586.1

278. L-cysteine export via ABC system (cytoplasm to periplasm) (CYSabc2pp), EC 3.6.3.21
   ATP [cytosol] + L-Cysteine [cytosol] + H2O [cytosol] -> ADP [cytosol] + H+ [cytosol] + Phosphate [cytosol] + L-Cysteine [periplasm]
   Genes: YP_005226096.1 and YP_005226097.1

279. L-cysteine uptake via ABC system (periplasm) (CYSabcpp), EC 3.6.3.21
   ATP [cytosol] + H2O [cytosol] + L-Cysteine [periplasm] -> ADP [cytosol] + L-Cysteine [cytosol] + H+ [cytosol] + Phosphate [cytosol]
   Genes: YP_005227736.1 and YP_005227737.1 and YP_005227739.1

280. L-cysteine export via facilitated transport (CYStpp)
   L-Cysteine [cytosol] -> L-Cysteine [periplasm]
   Genes: YP_005224393.1 or YP_005225259.1 or YP_005226845.1 or YP_005227216.1 or YP_005227747.1

281. D-arabinose transport via ABC system (periplasm) (DARBabcpp)
   ATP [cytosol] + H2O [cytosol] + D Arabinose [periplasm] -> ADP [cytosol] + H+ [cytosol] + Phosphate [cytosol] + D Arabinose [cytosol]
   Genes: (YP_005227715.1 and YP_005227716.1 and YP_005227717.1) or (YP_005227715.1 and YP_005227717.1 and YP_005229234.1)

282. D-arabinose transport via proton antiport (periplasm) (DARBt3ipp)
   H+ [periplasm] + D Arabinose [cytosol] -> H+ [cytosol] + D Arabinose [periplasm]
   Genes: YP_005225100.1 or YP_005225250.1

283. D-arabinose transport via proton symport (periplasm) (DARBt2rpp)
   H+ [periplasm] + D Arabinose [periplasm] -> H+ [cytosol] + D Arabinose [cytosol]
   Genes: YP_005224817.1 or YP_005228630.1

284. Formate transport via proton symport (uptake only, periplasm) (FORt2pp)
   Formate [periplasm] + H+ [periplasm] -> Formate [cytosol] + H+ [cytosol]
   Genes: YP_005226112.1

285. Formate transport via diffusion (cytoplasm to periplasm) (FORtppi)
   Formate [cytosol] -> Formate [periplasm]
   Genes: YP_005226112.1

286. Oxalate:Formate antiporter (periplasm) (OXFOt4pp)
   Formate [cytosol] + Oxalate [periplasm] <-> Oxalate [cytosol] + Formate [periplasm]
   Genes: YP_005229363.1

287. Glutathione export via ABC system (cytoplasm to periplasm) (GTHRDabc2pp)
   ATP [cytosol] + Reduced glutathione [cytosol] + H2O [cytosol] -> ADP [cytosol] + H+ [cytosol] + Phosphate [cytosol] + Reduced glutathione [periplasm]
   Genes: YP_005225454.1 or (YP_005226096.1 and YP_005226097.1)

288. Reduced glutathione via ABC system (periplasm) (GTHRDabcpp)
   ATP [cytosol] + H2O [cytosol] + Reduced glutathione [periplasm] -> ADP [cytosol] + Reduced glutathione [cytosol] + H+ [cytosol] + Phosphate [cytosol]
   Genes: (YP_005225996.1 and YP_005225997.1 and YP_005225998.1 and YP_005225999.1) or (YP_005225998.1 and YP_005225999.1 and YP_005227124.1 and YP_005227979.1)

289. Indole transport via proton symport, irreversible (periplasm) (INDOLEt2pp)
   H+ [cytosol] + Indole [cytosol] -> H+ [periplasm] + Indole [periplasm]
   Genes: YP_005225489.1 or YP_005226687.1 or YP_005229508.1 or (YP_005229126.1 and YP_005229127.1) or (YP_005229508.1 and YP_005229509.1) or (YP_005228876.1 and YP_005229508.1 and YP_005229509.1)

290. Indole transport via proton symport, reversible (periplasm) (INDOLEt2rpp)
   H+ [periplasm] + Indole [periplasm] <-> H+ [cytosol] + Indole [cytosol]
   Genes: YP_005229006.1

291. Lactose transport via proton aniport (periplasm) (LCTSt3ipp)
   Lactose [cytosol] + H+ [periplasm] -> H+ [cytosol] + Lactose [periplasm]
   Genes: YP_005225085.1 or YP_005225250.1 or YP_005226851.1 or YP_005227966.1

292. Lactose transport via proton symport (periplasm) (LCTStpp)
   H+ [periplasm] + Lactose [periplasm] <-> H+ [cytosol] + Lactose [cytosol]
   Genes: YP_005224356.1 or YP_005226825.1

293. Melibiose transport in via symport (periplasm) (MELIBt2pp)
   H+ [periplasm] + Melibiose [periplasm] -> H+ [cytosol] + Melibiose [cytosol]
   Genes: YP_005224649.1 or YP_005227711.1

294. Melibiose transport in via antiport (periplasm) (MELIBt3ipp)
   Melibiose [cytosol] + H+ [periplasm] -> H+ [cytosol] + Melibiose [periplasm]
   Genes: YP_005225250.1 or YP_005226851.1

295. Spermidine transport via ABC system (periplasm) (SPMDabcpp), EC 3.6.3.31
   ATP [cytosol] + H2O [cytosol] + Spermidine [periplasm] -> ADP [cytosol] + H+ [cytosol] + Phosphate [cytosol] + Spermidine [cytosol]
   Genes: (YP_005224596.1 and YP_005226306.1 and YP_005226307.1 and YP_005226308.1) or (YP_005226306.1 and YP_005226307.1 and YP_005226308.1 and YP_005226309.1) or (YP_005227200.1 and YP_005227201.1 and YP_005227202.1 and YP_005227203.1)

296. Spermidine transport out via proton antiport (periplasm) (SPMDt3pp)
   Spermidine [cytosol] + H+ [periplasm] -> H+ [cytosol] + Spermidine [periplasm]
   Genes: YP_005226774.1 and YP_005226775.1

297. L-threonine transport via ABC system (periplasm) (THRabcpp)
   ATP [cytosol] + H2O [cytosol] + L-Threonine [periplasm] -> ADP [cytosol] + H+ [cytosol] + Phosphate [cytosol] + L-Threonine [cytosol]
   Genes: YP_005229269.1 and YP_005229270.1 and YP_005229271.1 and YP_005229272.1 and YP_005229277.1

298. L-threonine efflux transport via proton antiport (periplasm) (THRt2pp)
   L-Threonine [cytosol] + H+ [periplasm] -> H+ [cytosol] + L-Threonine [periplasm]
   Genes: YP_005224464.1 or YP_005224915.1 or YP_005225974.1 or YP_005227296.1

299. L-threonine reversible transport via proton symport (periplasm) (THRt2rpp)
   H+ [periplasm] + L-Threonine [periplasm] <-> H+ [cytosol] + L-Threonine [cytosol]
   Genes: YP_005227601.1

300. L-threonine  via sodium symport (periplasm) (THRt4pp)
   Sodium [periplasm] + L-Threonine [periplasm] -> Sodium [cytosol] + L-Threonine [cytosol]
   Genes: YP_005228950.1